Organism: Bos taurus
Category: Metabolic
Propagated by homology from PW032620

Summary:
A triglyceride (TG, triacylglycerol, TAG, or triacylglyceride) is an ester derived from glycerol and three fatty acids. Triglycerides are the main constituents of body fat in humans and other animals, as well as vegetable fat. They are also present in the blood to enable the bidirectional transference of adipose fat and blood glucose from the liver, and are a major component of human skin oils (Wikipedia). De novo biosynthesis of triglycerides is also known as the phosphatidic acid pathway, and it is mainly associated with the liver and adipose tissue. All membrane-localized enzymes are coloured dark green in the image. First, dihydroxyacetone phosphate (or glycerone phosphate) from glycolysis is used by the cytosolic enzyme glycerol-3-phosphate dehydrogenase [NAD(+)] to synthesize sn-glycerol 3-phosphate. Second, the mitochondrial outer membrane enzyme glycerol-3-phosphate acyltransferase esterifies an acyl-group to the sn-1 position of sn-glycerol 3-phosphate to form 1-acyl-sn-glycerol 3-phosphate (lysophosphatidic acid or LPA). The next three steps are localized to the endoplasmic reticulum membrane. The enzyme 1-acyl-sn-glycerol-3-phosphate acyltransferase converts LPA into phosphatidic acid (1,2-diacyl-sn-glycerol 3-phosphate) by esterifying an acyl-group to the sn-2 position of the glycerol backbone. Next, magnesium-dependent phosphatidate phosphatase catalyzes the conversion of phosphatidic acid into diacylglycerol. Last, the enzyme diacylglycerol O-acyltransferase synthesizes triacylglycerol from diacylglycerol and a fatty acyl-CoA.

Reactions:
1. NADH + Dihydroxyacetone phosphate + Hydrogen Ion => NAD + Glycerol 3-phosphate; catalyst: Glycerol-3-phosphate dehydrogenase [NAD(+)], cytoplasmic (GPD1)
2. Decanoyl-CoA + Glycerol 3-phosphate => Coenzyme A + LPA(10:0/0:0); catalyst: Dihydroxyacetone phosphate acyltransferase (GNPAT)
3. Transport: LPA(10:0/0:0) [Mitochondrial Outer Membrane] => LPA(10:0/0:0) [Endoplasmic Reticulum Membrane]
4. Lauroyl-CoA + LPA(10:0/0:0) => Coenzyme A + PA(10:0/12:0); catalyst: 1-acyl-sn-glycerol-3-phosphate acyltransferase alpha (AGPAT1)
5. PA(10:0/12:0) + Water => DG(10:0/12:0/0:0) + Phosphate; catalyst: Lipin 1 (LPIN1)
6. Anteisoheneicosanoyl-CoA + DG(10:0/12:0/0:0) => Coenzyme A + TG(10:0/12:0/a-21:0); catalyst: Diacylglycerol O-acyltransferase 1 (DGAT1)

Linked pathways:
Glycolysis via Dihydroxyacetone phosphate

Proteins:
Glycerol-3-phosphate dehydrogenase [NAD(+)], cytoplasmic (GPD1, Q5EA88); Dihydroxyacetone phosphate acyltransferase (GNPAT, A4IF87); Lipin 1 (LPIN1, E1BPE8); Diacylglycerol O-acyltransferase 1 (DGAT1, Q8MK44); 1-acyl-sn-glycerol-3-phosphate acyltransferase alpha (AGPAT1, Q95JH2)

Metabolites:
Anteisoheneicosanoyl-CoA; Coenzyme A; DG(10:0/12:0/0:0); Decanoyl-CoA; Dihydroxyacetone phosphate; Glycerol 3-phosphate; Hydrogen Ion; LPA(10:0/0:0); Lauroyl-CoA; NAD; NADH; PA(10:0/12:0); Phosphate; TG(10:0/12:0/a-21:0); Water

References:
PMID 8944226

Pathway: De Novo Triacylglycerol Biosynthesis TG(10:0/12:0/a-21:0) (SMP0108561, PW109603)